MegaModel for Pirellula_B from 4 members (ModelSEED/MicrobiomeNotebooks): Thiamine metabolism
Organism: an organism or community that the file does not name
10 reactions and 6 genes.
The model file names no subsystems; reactions are grouped by the subsystem or pathway that their identifiers have in BiGG, VMH, KEGG or MetaCyc, so a group may be only a fragment of its pathway.

reaction | equation | compartment | EC | gene rule | PMID
rxn02484_c0: ATP:4-amino-5-hydroxymethyl-2-methylpyrimidine 5-phosphotransferase | Toxopyrimidine + ATP -> 4-Amino-5-phosphomethyl-2-methylpyrimidine + ADP + H+ | cytosol | 2.7.1.49 | stroublescreek_2019_sw_WHONDRS-S19S_0089_B_bin.110.RAST.CDS.2768 | -
rxn03108_c0: ATP:4-amino-2-methyl-5-phosphomethylpyrimidine phosphotransferase | ATP + H+ + 4-Amino-5-phosphomethyl-2-methylpyrimidine -> ADP + 4-Amino-2-methyl-5-diphosphomethylpyrimidine | cytosol | 2.7.4.7 | stroublescreek_2019_sw_WHONDRS-S19S_0089_B_bin.110.RAST.CDS.2768 | -
rxn02305_c0: 2-methyl-4-amino-5-hydroxymethylpyrimidine-diphosphate:4-methyl-5-(2-phosphoethyl)-thiazole 2-methyl-4-aminopyridine-5-methenyltransferase | 4-Methyl-5--2-phosphoethyl-thiazole + 4-Amino-2-methyl-5-diphosphomethylpyrimidine -> Thiamine phosphate + PPi | cytosol | 2.5.1.3 | stroublescreek_2019_sw_WHONDRS-S19S_0089_B_bin.110.RAST.CDS.405 | -
rxn00438_c0: ATP:thiamin-phosphate phosphotransferase | ATP + H+ + Thiamine phosphate -> ADP + TPP | cytosol | 2.7.4.16 | stroublescreek_2019_sw_WHONDRS-S19S_0089_B_bin.110.RAST.CDS.1267 | -
rxn23042_c0: thiamine-phosphate diphosphorylase | 2-(2-Carboxy-4-methylthiazol-5-yl)ethyl phosphate + 2 H+ + 4-Amino-2-methyl-5-diphosphomethylpyrimidine -> CO2 + PPi + Thiamine phosphate | cytosol | 2.5.1.3 | stroublescreek_2019_sw_WHONDRS-S19S_0089_B_bin.110.RAST.CDS.405 | -
rxn03909_c0: 1-Deoxy-D-xylulose-5-phosphate pyruvate-lyase (carboxylating) | Pyruvate + H+ + Glyceraldehyde3-phosphate -> CO2 + 1-deoxy-D-xylulose5-phosphate | cytosol | 2.2.1.7 | stroublescreek_2019_sw_WHONDRS-S19S_0089_B_bin.110.RAST.CDS.1266 | -
rxn20643_c0: thiC (gene name) | S-Adenosyl-L-methionine + AIR -> CO + Formate + L-Methionine + H+ + 4-Amino-5-phosphomethyl-2-methylpyrimidine + 5'-Deoxyadenosine | cytosol | 4.1.99.17 | stroublescreek_2019_sw_WHONDRS-S19S_0089_B_bin.110.RAST.CDS.1713 | -
rxn00440_c0: ATP:thiamine diphosphotransferase | ATP + Thiamin -> AMP + TPP + H+ | cytosol | 2.7.6.2 | - | -
rxn07295_c0: glycine oxidase | Glycine -> 3 H+ + Iminoglycine | cytosol | 1.4.3.19 | umpqua_2019_sw_WHONDRS-S19S_0079_A_bin.105.RAST.CDS.2800 | -
rxn23045_c0: glycine oxidase | O2 + Glycine -> H2O2 + Iminoglycine | cytosol | 1.4.3.19 | umpqua_2019_sw_WHONDRS-S19S_0079_A_bin.105.RAST.CDS.2800 | -

Genes: stroublescreek_2019_sw_WHONDRS-S19S_0089_B_bin.110.RAST.CDS.405, stroublescreek_2019_sw_WHONDRS-S19S_0089_B_bin.110.RAST.CDS.2768, stroublescreek_2019_sw_WHONDRS-S19S_0089_B_bin.110.RAST.CDS.1266, stroublescreek_2019_sw_WHONDRS-S19S_0089_B_bin.110.RAST.CDS.1267, stroublescreek_2019_sw_WHONDRS-S19S_0089_B_bin.110.RAST.CDS.1713, umpqua_2019_sw_WHONDRS-S19S_0079_A_bin.105.RAST.CDS.2800